Biosynthesis of unsaturated fatty acids in an organism or community that the file does not name
Subsystem of Salmonella_SEED_model (hariszaf/Salmonella-infantis-GEM), a genome-scale metabolic model of an organism or community that the file does not name. It holds 10 reactions and 1 gene.
The model file names no subsystems; reactions are grouped by the subsystem or pathway that their identifiers have in BiGG, VMH, KEGG or MetaCyc, so a group may be only a fragment of its pathway.

- H2O + (7Z,10Z,13Z,16Z)-Docosatetraenoyl-CoA <=> CoA + 2 H+ + Adrenic acid in the cytosol_0. rxn11726 (EC 3.1.2.-), encoded by fig|6666666.963724.peg.2157.
- H2O + Nervonoyl-CoA <=> CoA + 2 H+ + Nervonic acid in the cytosol_0. rxn11723 (EC 3.1.2.-), encoded by fig|6666666.963724.peg.2157.
- H2O + (7Z,10Z,13Z,16Z,19Z)-Docosapentaenoyl-CoA <=> CoA + 2 H+ + Docosapentaenoic acid in the cytosol_0. rxn11724 (EC 3.1.2.-), encoded by fig|6666666.963724.peg.2157.
- H2O + Icosenoyl-CoA <=> CoA + 2 H+ + Icosenoic acid in the cytosol_0. rxn11721 (EC 3.1.2.-), encoded by fig|6666666.963724.peg.2157.
- H2O + Behenoyl-CoA <=> CoA + H+ + Docosanoate in the cytosol_0. rxn11719 (EC 3.1.2.-), encoded by fig|6666666.963724.peg.2157.
- H2O + Docosenoyl-CoA <=> CoA + 2 H+ + Erucic acid in the cytosol_0. rxn11722 (EC 3.1.2.-), encoded by fig|6666666.963724.peg.2157.
- H2O + (13Z,16Z)-Docosadi-13,16-enoyl-CoA <=> CoA + 2 H+ + 13,16-Docosadienoic acid in the cytosol_0. rxn11801 (EC 3.1.2.-), encoded by fig|6666666.963724.peg.2157.
- H2O + (11Z,14Z,17Z)-Icosatrienoyl-CoA <=> CoA + 2 H+ + ETA in the cytosol_0. rxn11727 (EC 3.1.2.-), encoded by fig|6666666.963724.peg.2157.
- H2O + Lignoceroyl-CoA <=> CoA + 2 H+ + tetracosanoate in the cytosol_0. rxn11720 (EC 3.1.2.-), encoded by fig|6666666.963724.peg.2157.
- H2O + (11Z,14Z)-Icosadienoyl-CoA <=> CoA + 2 H+ + Icosadienoic acid in the cytosol_0. rxn11725 (EC 3.1.2.-), encoded by fig|6666666.963724.peg.2157.